One subsystem of SRR9205695.asm1 (Gibbons-Lab/2021_microbiome_course_data), a genome-scale metabolic model of an organism or community that the file does not name: 17 reactions and 12 genes.
The model file names no subsystems; reactions are grouped by the subsystem or pathway that their identifiers have in BiGG, VMH, KEGG or MetaCyc, so a group may be only a fragment of its pathway.

- Acetaldehyde + Acetyl-CoA + H+ + Nicotinamide adenine dinucleotide - reduced <-> S-acetoin + Coenzyme A + Nicotinamide adenine dinucleotide in the cytosol. AAAN, encoded by k141_9_1.
- Butanol + Nicotinamide adenine dinucleotide phosphate -> Butanal + H+ + Nicotinamide adenine dinucleotide phosphate - reduced in the cytosol. Alcohol dehydrogenase (butanol) NADP depnedent (EC 1.1.1.-, 1.1.1.1, 1.1.1.188, 1.1.1.2, 1.1.1.21), encoded by k141_62_280.
- Butanal + H+ + Nicotinamide adenine dinucleotide - reduced <-> 1-Butanol + Nicotinamide adenine dinucleotide in the cytosol. Butanol synthase (EC 1.1.1.-), encoded by k141_26_152 or k141_26_31 or k141_4_87 or k141_62_280.
- Butanal + H+ + Nicotinamide adenine dinucleotide phosphate - reduced -> 1-Butanol + Nicotinamide adenine dinucleotide phosphate in the cytosol. Butanol synthase (NADPH) (EC 1.1.1.-, 1.1.1.1, 1.1.1.188, 1.1.1.2, 1.1.1.21), encoded by k141_4_87 or k141_62_280.
- (R)-3-Hydroxybutanoate + Nicotinamide adenine dinucleotide <-> Acetoacetate + H+ + Nicotinamide adenine dinucleotide - reduced in the cytosol. 3-HYDROXYBUTYRATE-DEHYDROGENASE-RXN (EC 1.1.1.30), encoded by k141_26_31 or k141_62_90.
- ATP + Butyrate (n-C4:0) <-> ADP + Butanoyl phosphate in the cytosol. Butyrate kinase (EC 2.7.2.7), encoded by k141_16_59.
- Butanoyl-CoA + Phosphate <-> Butanoyl phosphate + Coenzyme A in the cytosol. Phosphate butyryltransferase (EC 2.3.1.19), encoded by k141_16_60.
- CO2 + H2O <-> H+ + Bicarbonate in the cytosol. HCO3 equilibration reaction (EC 4.2.1.1), encoded by k141_37_62 (can also be spontaneous).
- 2 H+ + Nicotinamide adenine dinucleotide - reduced + Succinic semialdehyde <-> 4-hydroxybutyrate + Nicotinamide adenine dinucleotide in the cytosol. SSAH, no gene assigned.
- Acetyl-CoA + 4-hydroxybutyrate -> 4-Hydroxybutanoyl-CoA + Acetate + H+ in the cytosol. A4HBCT, encoded by k141_33_4.
- 4-Hydroxybutanoyl-CoA -> H2O + Vinylacetyl-CoA in the cytosol. 4-hydroxybutanoyl-CoA dehydratase, no gene assigned.
- Crotonoyl-CoA + H+ + Nicotinamide adenine dinucleotide phosphate - reduced -> Butanoyl-CoA + Nicotinamide adenine dinucleotide phosphate in the cytosol. T2ECR, encoded by k141_26_115.
- Butanoyl-CoA + H+ + Nicotinamide adenine dinucleotide phosphate - reduced -> Butanal + Coenzyme A + Nicotinamide adenine dinucleotide phosphate in the cytosol. BNOCA, encoded by k141_4_87 or k141_62_280.
- Butanoyl-CoA + H+ + Nicotinamide adenine dinucleotide - reduced -> Butanal + Coenzyme A + Nicotinamide adenine dinucleotide in the cytosol. Butyryl-coA reductase (NADH) (EC 1.2.1.10, 1.2.1.57, 1.2.1.87), encoded by k141_4_87 or k141_62_280.
- R Acetoin + Nicotinamide adenine dinucleotide -> Diacetyl + H+ + Nicotinamide adenine dinucleotide - reduced in the cytosol. Acetoin dehydrogenase (EC 1.1.1.303), no gene assigned.
- Diacetyl + Nicotinamide adenine dinucleotide - reduced + H+ -> R Acetoin + Nicotinamide adenine dinucleotide in the cytosol. ACTD_1, encoded by k141_52_57.
- Diacetyl + Nicotinamide adenine dinucleotide - reduced + H+ -> S-acetoin + Nicotinamide adenine dinucleotide in the cytosol. SAOR, encoded by k141_52_57.

Genes: k141_33_4, k141_9_1, k141_52_57, k141_62_280, k141_26_31, k141_62_90, k141_4_87, k141_26_152, k141_16_59, k141_37_62, k141_16_60, k141_26_115

Subsystem: Butanoate metabolism